One subsystem of GCF_020709465.1 (pascalaldo/bigg_models_data), a genome-scale metabolic model of an organism or community that the file does not name: 5 reactions and 17 genes.
The model file names no subsystems; reactions are grouped by the subsystem or pathway that their identifiers have in BiGG, VMH, KEGG or MetaCyc, so a group may be only a fragment of its pathway.

1. Alanyl aminopeptidase (cys-gly), EC 3.4.11.1, 3.4.11.2, 3.4.11.23, 3.4.13.-, 3.4.13.18
   Cys Gly + H2O → L-Cysteine + Glycine  (cytosol)
   Genes: CLOINNGCF_020709465_01355 or CLOINNGCF_020709465_01490 or CLOINNGCF_020709465_17920 or (CLOINNGCF_020709465_08605 and CLOINNGCF_020709465_16940)
   Rhea 28783, 28784; KEGG R00899; MetaNetX MNXR95828

2. Cysteine Desulfhydrase, EC 4.4.1.1, 4.4.1.28, 4.4.1.8
   L-Cysteine + H2O → Hydrogen sulfide + Ammonium + Pyruvate  (cytosol)
   Genes: CLOINNGCF_020709465_01495 or CLOINNGCF_020709465_02915 or CLOINNGCF_020709465_08190 or CLOINNGCF_020709465_09940
   Rhea 24931, 24932; KEGG R00782; MetaNetX MNXR96994

3. Cysteine synthase, EC 2.5.1.47, 2.5.1.65
   O-Acetyl-L-serine + Hydrogen sulfide → Acetate + L-Cysteine + H+  (cytosol)
   Genes: CLOINNGCF_020709465_21790 or CLOINNGCF_020709465_21970 or CLOINNGCF_020709465_22170
   Rhea 14829, 14830; KEGG R00897; MetaNetX MNXR97007

4. Cysteine desulfurase
   L-Cysteine ⇌ L-Alanine + Sulfur  (cytosol)
   Genes: CLOINNGCF_020709465_17920
   MetaNetX MNXR138195

5. Serine O-acetyltransferase, EC 2.3.1.30
   Acetyl-CoA + L-Serine ⇌ O-Acetyl-L-serine + Coenzyme A  (cytosol)
   Genes: CLOINNGCF_020709465_04565 or CLOINNGCF_020709465_09990 or CLOINNGCF_020709465_10375 or CLOINNGCF_020709465_10395 or CLOINNGCF_020709465_21965
   Rhea 24560, 24561; KEGG R00586; MetaNetX MNXR104275

Genes: CLOINNGCF_020709465_01355, CLOINNGCF_020709465_01490, CLOINNGCF_020709465_17920, CLOINNGCF_020709465_08605, CLOINNGCF_020709465_16940, CLOINNGCF_020709465_01495, CLOINNGCF_020709465_02915, CLOINNGCF_020709465_08190, CLOINNGCF_020709465_09940, CLOINNGCF_020709465_21790, CLOINNGCF_020709465_21970, CLOINNGCF_020709465_22170, CLOINNGCF_020709465_04565, CLOINNGCF_020709465_09990, CLOINNGCF_020709465_10375, CLOINNGCF_020709465_10395, CLOINNGCF_020709465_21965

Subsystem: Cysteine Metabolism